One subsystem of Path2Models BMID000000141594, a genome-scale metabolic model of Pelagibacterium halotolerans (strain JCM 15775 / CGMCC 1.7692 / B2): 2 reactions and 4 genes.
The model assigns no subsystems; reactions are grouped by the KEGG pathway of their KEGG reaction, so a group may be only a fragment of its pathway. Arrows are two-way because the pipeline did not curate directions.

1. L-tyrosine:2-oxoglutarate aminotransferase, EC 2.6.1.1, 2.6.1.5, 2.6.1.57, 2.6.1.9
   2-oxoglutarate + L-tyrosine zwitterion ⇌ 3-(4-hydroxyphenyl)pyruvate + L-glutamate  (intracellular)
   Genes: KKY_2128 or KKY_2953 or KKY_3113

2. Prephenate:NAD+ oxidoreductase(decarboxylating), EC 1.3.1.12, 1.3.1.43, 1.3.1.52
   prephenate + NAD(+) ⇌ NADH(2-) + CO(2) + 3-(4-hydroxyphenyl)pyruvate  (intracellular)
   Genes: KKY_2952

Genes: KKY_2128, KKY_2953, KKY_3113, KKY_2952

Subsystem: Novobiocin biosynthesis